Pathway: Starch and sucrose metabolism - Achromobacter xylosoxidans NH44784-1996
KEGG pathway axo00500
Organism: Achromobacter xylosoxidans NH44784-1996 (Prokaryotes > Bacteria > Betaproteobacteria > Achromobacter)
The steps and any description are KEGG's general ones. This genome's genes are matched to them by orthology.
Class: Metabolism > Carbohydrate metabolism

Trehalose biosynthesis, D-glucose-1P => trehalose (module M00565, partly present)
Step 1: D-Glucose 1-phosphate => ADP-glucose. Reaction R00948. No gene is listed for this step.
Step 2: ADP-glucose => Amylose. ADP-glucose + Amylose <=> ADP + Amylose (R02421, EC 2.4.1.21). Catalysed by starch synthase: NH44784_059761.
Step 3: Amylose <=> Starch (R02110, EC 2.4.1.18). Catalysed by 1,4-alpha-glucan branching enzyme: NH44784_059791.
Step 4: Starch => Maltodextrin. Starch + n H2O <=> (n+1) Maltodextrin (R11261, EC 3.2.1.68). Catalysed by isoamylase: NH44784_059801.
Step 5: Maltodextrin <=> 1-alpha-D-[(1->4)-alpha-D-Glucosyl](n-1)-alpha-D-glucopyranoside (R01824, EC 5.4.99.15). Catalysed by (1->4)-alpha-D-glucan 1-alpha-D-glucosylmutase: NH44784_059831.
Step 6: 1-alpha-D-[(1->4)-alpha-D-Glucosyl](n-1)-alpha-D-glucopyranoside => alpha,alpha-Trehalose. 1-alpha-D-[(1->4)-alpha-D-Glucosyl](n-1)-alpha-D-glucopyranoside + H2O <=> alpha,alpha-Trehalose + Maltodextrin (R11256, EC 3.2.1.141). Catalysed by maltooligosyltrehalose trehalohydrolase: NH44784_059811.

Further reactions
  D-Glucose 1-phosphate => UDP-glucose. UTP + D-Glucose 1-phosphate <=> Diphosphate + UDP-glucose (R00289, EC 2.7.7.9). Catalysed by UTP--glucose-1-phosphate uridylyltransferase: NH44784_006551, NH44784_011251.
  Starch => D-Glucose 1-phosphate. Starch + Orthophosphate <=> Amylose + D-Glucose 1-phosphate (R02111, EC 2.4.1.1). Catalysed by 4-alpha-glucanotransferase: NH44784_059821.
  D-Glucose 1-phosphate <=> D-Glucose 6-phosphate (R08639, EC 5.4.2.2). Catalysed by phosphomannomutase / phosphoglucomutase: NH44784_029571, NH44784_060881.
  D-Glucose 6-phosphate <=> D-Fructose 6-phosphate (R00771, EC 5.3.1.9). Catalysed by glucose-6-phosphate isomerase: NH44784_029561, NH44784_059661, NH44784_060871.
  alpha-Maltose 1-phosphate => Amylose. alpha-Maltose 1-phosphate + Amylose(n) <=> Orthophosphate + Amylose(n+2) (R09994, EC 2.4.99.16). Catalysed by starch synthase (maltosyl-transferring): NH44784_059771.
  Cellobiose => 6-Phospho-beta-D-glucosyl-(1,4)-D-glucose. Protein N(pi)-phospho-L-histidine + Cellobiose <=> Protein histidine + 6-Phospho-beta-D-glucosyl-(1,4)-D-glucose (R11172, EC 2.7.1.205). Catalysed by cellobiose PTS system EIIC component: NH44784_032331.
  Starch <=> Dextrin + Maltose (R02112, EC 3.2.1.1). Catalysed by maltose alpha-D-glucosyltransferase / alpha-amylase: NH44784_059781.
  Maltose <=> alpha,alpha-Trehalose (R01557, EC 5.4.99.16). Catalysed by maltose alpha-D-glucosyltransferase / alpha-amylase: NH44784_059781.
  Maltose => D-Glucose + Amylose. Amylose + n D-Glucose <=> n Maltose (R05196, EC 2.4.1.25). Catalysed by 4-alpha-glucanotransferase: NH44784_059821.
  Maltodextrin => Maltose. Maltodextrin + H2O <=> Maltose (R11262, EC 3.2.1.1). Catalysed by maltose alpha-D-glucosyltransferase / alpha-amylase: NH44784_059781.
